GBS_model (Metcalf-Lab/GBScolonization2022): Galactose metabolism
Organism: an organism or community that the file does not name
3 reactions and 2 genes.
The model file names no subsystems; reactions are grouped by the subsystem or pathway that their identifiers have in BiGG, VMH, KEGG or MetaCyc, so a group may be only a fragment of its pathway.

1. Galactose 1 phosphate uridylyltransferase (GALT), EC 2.7.7.64
   Alpha-D-Galactose 1-phosphate + H+ + UTP <=> Diphosphate + UDPgalactose  (cytosol)
   Genes: WP_000338252.1

2. Beta-glucuronidase (tryptophanyl) (GLCAASE3)
   H2O + Tryptophanyl-beta-D-glucuronide => D-Glucuronate + H+ + L-Tryptophan  (cytosol)
   Genes: WP_000966723.1

3. Glucuronosyltransferase (tryptophanyl) (GLCURT)
   L-Tryptophan + UDP-D-glucuronate <=> UDP + Tryptophanyl-beta-D-glucuronide  (cytosol)

Genes: WP_000338252.1, WP_000966723.1